Xylose Metabolism in an organism or community that the file does not name
Subsystem of yl_perox_manipulated (erik40021/Modeling_iGEM), a genome-scale metabolic model of an organism or community that the file does not name. It holds 3 reactions.

reaction | equation | compartment | EC | gene rule | PMID
xylose reductase | H + Nicotinamide adenine dinucleotide phosphate reduced + D_Xylose => Nicotinamide adenine dinucleotide phosphate + Xylitol | cytoplasm | 1.1.1.21, 1.1.1.307 | - | -
xylitol dehydrogenase D xyulose forming | Nicotinamide adenine dinucleotide + Xylitol => H + Nicotinamide adenine dinucleotide reduced + D_Xylulose | cytoplasm | 1.1.1.14, 1.1.1.9 | - | -
xylulokinase | ATP + D_Xylulose => H + ADP + D Xylulose 5 phosphate | cytoplasm | 2.7.1.17 | - | -